BR_LR (itsamit/BovineGut): Pyruvate metabolism
Organism: an organism or community that the file does not name
8 reactions and 10 genes.
The model file names no subsystems; reactions are grouped by the subsystem or pathway that their identifiers have in BiGG, VMH, KEGG or MetaCyc, so a group may be only a fragment of its pathway.

reaction | equation | compartment | EC | gene rule | PMID
rxn00251_c0br: phosphate oxaloacetate carboxy lyase adding phosphatephosphoenolpyruvate forming | Phosphate + Oxaloacetate + H+ ⇌ H2O + CO2 + Phosphoenolpyruvate | c0br | 4.1.1.31 | fig|6666666.1104739.peg.1152 | -
rxn00145_c0br: (S)-Lactate:ferricytochrome-c 2-oxidoreductase | 2 Cytochrome c3+ + L-Lactate ⇌ 2 Cytochrome c2+ + Pyruvate + 2 H+ | c0br | 1.1.2.3 | fig|6666666.1104739.peg.590 | -
rxn00157_c0br: Acetyl-CoA:formate C-acetyltransferase | Acetyl-CoA + Formate ⇌ CoA + Pyruvate | c0br | 2.3.1.54 | fig|6666666.1104739.peg.449 or fig|6666666.1104739.peg.448 | -
rxn00146_c0lr: Lactate ferricytochrome c 2 oxidoreductase | 2 Cytochrome c3+ + D-Lactate ⇌ 2 Cytochrome c2+ + Pyruvate + 2 H+ | c0lr | 1.1.2.4 | fig|6666666.1104740.peg.813 | -
rxn00500_c0lr: Lactate NAD plus oxidoreductase | NAD + D-Lactate ⇌ NADH + Pyruvate + H+ | c0lr | 1.1.1.28 | fig|6666666.1104740.peg.813 or fig|6666666.1104740.peg.813 | -
rxn00145_c0lr: (S)-Lactate:ferricytochrome-c 2-oxidoreductase | 2 Cytochrome c3+ + L-Lactate ⇌ Pyruvate + 2 H+ + 2 Cytochrome c2+ | c0lr | 1.1.2.3 | fig|6666666.1104740.peg.1623 or fig|6666666.1104740.peg.2034 | -
rxn00157_c0lr: Acetyl-CoA:formate C-acetyltransferase | Acetyl-CoA + Formate ⇌ CoA + Pyruvate | c0lr | 2.3.1.54 | fig|6666666.1104740.peg.558 or fig|6666666.1104740.peg.557 | -
rxn00162_c0lr: oxaloacetate carboxy lyase pyruvate forming | Oxaloacetate + H+ → CO2 + Pyruvate | c0lr | 1.1.1.38, 1.1.1.40, 4.1.1.112 | fig|6666666.1104740.peg.1286 | -

Genes: fig|6666666.1104739.peg.1152, fig|6666666.1104739.peg.590, fig|6666666.1104739.peg.449, fig|6666666.1104739.peg.448, fig|6666666.1104740.peg.813, fig|6666666.1104740.peg.1286, fig|6666666.1104740.peg.1623, fig|6666666.1104740.peg.2034, fig|6666666.1104740.peg.558, fig|6666666.1104740.peg.557